Pyruvate metabolism in Loigolactobacillus rennini DSM 20253
Subsystem of Lactobacillus rennini DSM 20253 (Tjmoutinho/Lactobacillus), a genome-scale metabolic model of Loigolactobacillus rennini DSM 20253. It holds 10 reactions and 18 genes.
The model file names no subsystems; reactions are grouped by the subsystem or pathway that their identifiers have in BiGG, VMH, KEGG or MetaCyc, so a group may be only a fragment of its pathway.

1. (R)-Lactate:ferricytochrome-c 2-oxidoreductase (rxn00146_c), EC 1.1.2.4
   2 Cytochrome c3+ + D-Lactate <-> Pyruvate + 2 H+ + 2 Cytochrome c2+  (cytosol)
   Genes: 1423796_._3_._peg_._1140

2. Pyruvate:oxygen 2-oxidoreductase (phosphorylating) (rxn00152_c), EC 1.2.3.3
   O2 + Phosphate + Pyruvate + H+ -> CO2 + H2O2 + Acetylphosphate  (cytosol)
   Genes: 1423796_._3_._peg_._1813

3. diphosphate:acetate phosphotransferase (rxn00230_c), EC 2.7.2.12
   PPi + Acetate <-> Phosphate + Acetylphosphate  (cytosol)
   Genes: 1423796_._3_._peg_._1113 or 1423796_._3_._peg_._1438 or 1423796_._3_._peg_._579

4. (R)-Lactate:NAD+ oxidoreductase (rxn00500_c), EC 1.1.1.28
   NAD + D-Lactate <-> NADH + Pyruvate + H+  (cytosol)
   Genes: 1423796_._3_._peg_._1140 or 1423796_._3_._peg_._1140

5. (S)-Lactate:ferricytochrome-c 2-oxidoreductase (rxn00145_c), EC 1.1.2.3
   2 Cytochrome c3+ + L-Lactate <-> Pyruvate + 2 H+ + 2 Cytochrome c2+  (cytosol)
   Genes: 1423796_._3_._peg_._1743

6. ATP:pyruvate,phosphate phosphotransferase (rxn00151_c), EC 2.7.9.1
   ATP + Phosphate + Pyruvate <-> PPi + AMP + Phosphoenolpyruvate + 2 H+  (cytosol)
   Genes: 1423796_._3_._peg_._430

7. Acetyl-CoA:formate C-acetyltransferase (rxn00157_c), EC 2.3.1.54
   Acetyl-CoA + Formate <-> CoA + Pyruvate  (cytosol)
   Genes: 1423796_._3_._peg_._801 or 1423796_._3_._peg_._802

8. oxaloacetate carboxy-lyase (pyruvate-forming) (rxn00162_c), EC 1.1.1.38, 1.1.1.40, 4.1.1.112
   Oxaloacetate + H+ -> CO2 + Pyruvate  (cytosol)
   Genes: (1423796_._3_._peg_._1784 or 1423796_._3_._peg_._1785) or 1423796_._3_._peg_._1776 or 1423796_._3_._peg_._1777 or 1423796_._3_._peg_._1078

9. (S)-malate:NAD+ oxidoreductase (decarboxylating) (rxn00159_c), EC 1.1.1.38, 1.1.1.39
   NAD + L-Malate -> NADH + CO2 + Pyruvate  (cytosol)
   Genes: 1423796_._3_._peg_._1633 or 1423796_._3_._peg_._1898

10. (S)-lactate acetaldehyde-lyase (formate-forming) (rxn00542_c), EC 4.1.2.36
   L-Lactate <-> Formate + Acetaldehyde  (cytosol)
   Genes: 1423796_._3_._peg_._1495 or 1423796_._3_._peg_._1709

Genes: 1423796_._3_._peg_._1813, 1423796_._3_._peg_._1140, 1423796_._3_._peg_._1784, 1423796_._3_._peg_._1785, 1423796_._3_._peg_._1776, 1423796_._3_._peg_._1777, 1423796_._3_._peg_._1078, 1423796_._3_._peg_._1743, 1423796_._3_._peg_._430, 1423796_._3_._peg_._1633, 1423796_._3_._peg_._1898, 1423796_._3_._peg_._1113, 1423796_._3_._peg_._1438, 1423796_._3_._peg_._579, 1423796_._3_._peg_._1495, 1423796_._3_._peg_._1709, 1423796_._3_._peg_._801, 1423796_._3_._peg_._802